EMBL GEMs Lysinibacillus sphaericus LMG 22257: genome-scale metabolic model of Lysinibacillus sphaericus LMG 22257
Built automatically with CarveMe from the RefSeq genome (Machado et al. 2018, PMID 30192979).

The model has 1484 reactions, 1057 metabolites and 764 genes. Metabolites by compartment: cytosol 747, extracellular space 167, periplasm 143.
The model file names no subsystems; reactions are grouped by the subsystem or pathway that their identifiers have in BiGG, VMH, KEGG or MetaCyc, so a group may be only a fragment of its pathway.

Subsystems (reactions, genes):
- Exchange and demand reactions: 167, 0
- Transport, Inner Membrane: 102, 54
- Nucleotide Salvage Pathway: 95, 57
- Cell Envelope Biosynthesis: 92, 36
- Alternate Carbon Metabolism: 88, 76
- Cofactor and Prosthetic Group Biosynthesis: 87, 83
- Transport: 78, 85
- Transport, Outer Membrane Porin: 62, 1
- Glycerophospholipid metabolism: 61, 12
- Membrane Lipid Metabolism: 47, 29
- Transport, extracellular: 46, 32
- Amino acids and related molecules: 22, 17
- Methionine Metabolism: 21, 15
- Tyrosine, Tryptophan, and Phenylalanine Metabolism: 21, 21
- Arginine and proline metabolism: 20, 19
- Reactions with no subsystem: 20, 17
- Valine, leucine, and isoleucine metabolism: 19, 18
- Murein Recycling: 19, 8
- Transport, Outer Membrane: 18, 1
- Glycolysis / Gluconeogenesis: 18, 22
- Purine and Pyrimidine Biosynthesis: 17, 18
- Aromatic Compounds Degradation, Toluene Pathway: 15, 7
- Nucleotides and nucleic acids: 13, 8
- Cysteine Metabolism: 13, 16
- Histidine metabolism: 13, 13
- Threonine and Lysine Metabolism: 13, 17
- Inorganic Ion Transport and Metabolism: 13, 11
- Citric Acid Cycle: 12, 17
- Carbohydrates and related molecules: 12, 9
- Oxidative Phosphorylation: 12, 14
- Murein Biosynthesis: 11, 9
- Folate Metabolism: 11, 7
- Pyruvate metabolism: 10, 12
- Glycine and Serine Metabolism: 10, 14
- Pentose phosphate pathway: 10, 10
- Aromatic Compounds Degradation, B Ketoadipate pathway: 7, 3
- Nitrogen metabolism: 7, 2
- Valine, leucine and isoleucine degradation: 7, 9
- Phosphate and sulfur: 7, 1
- 4 hydroxyphenylacetate catabolism: 6, 4
- Lipids: 6, 7
- Vitamins and Cofactor Biosynthesis: 6, 3
- Alanine and Aspartate Metabolism: 6, 7
- Sterol Biosynthesis: 6, 3
- Anaplerotic Reactions: 6, 7
- Putative Transporters: 5, 3
- Nucleotide Metabolism: 4, 4
- Purine metabolism: 4, 3
- Pyrimidine metabolism: 4, 4
- Galactose metabolism: 4, 0
- Glutamate metabolism: 4, 3
- Glyoxylate and dicarboxylate metabolism: 4, 5
- NAD Metabolism: 4, 2
- Glycolysis: 3, 1
- Fatty Acid Degradation: 3, 9
- TCA cycle: 3, 4
- Amino Acid Metabolism: 3, 2
- Sulfur metabolism: 3, 1
- Methylglyoxal Metabolism: 3, 6
- Butanoate metabolism: 3, 5
- Membrane bioenergetics: 3, 5
- Folate biosynthesis: 3, 2
- Pyrimidine catabolism: 3, 2
- Fatty acid activation: 3, 5
- Fatty Acid Metabolism: 3, 0
- Glyoxylate Metabolism: 3, 2
- PHAs Metabolism: 2, 1
- Aromatic Acid Breakdown: 2, 4
- Propanoate metabolism: 2, 5
- Nucleotides: 2, 2
- Thiamine metabolism: 2, 1
- Glycerolipid metabolism: 2, 3
- 1 2 Propanediol Catabolism: 2, 1
- Aromatic Compound degradation: 2, 1
- Other Amino Acid Metabolism: 2, 2
- Riboflavin metabolism: 2, 2
- Fructose and mannose metabolism: 2, 3
- Glycine, serine and threonine metabolism: 2, 2
- Tyrosine metabolism: 2, 2
- Central Metabolism: 2, 6
- Starch and sucrose metabolism: 2, 2
- Biomass and maintenance functions: 2, 3
- Ubiquinone and other terpenoid-quinone biosynthesis: 1, 1
- Benzoate degradation: 1, 3
- Urea cycle and metabolism of amino groups: 1, 1
- Alternate Carbon, Butanediol Metabolism: 1, 3
- Purine metabolism (De novo): 1, 2
- Stickland Reaction: 1, 1
- Redox Metabolism: 1, 1
- Alternate Carbon and Nitrogen source, Amines and Polyamines Metabolism: 1, 0
- Coenzymes and prosthetic groups: 1, 1
- Secondary transporters: 1, 0
- Methane metabolism: 1, 2
- Energy Metabolism: 1, 0
- One carbon pool by folate: 1, 2
- Calvin cycle/Pentose phosphate pathway: 1, 0
- Terpenoid backbone biosynthesis: 1, 1
- Glycine, serine, alanine, and threonine metabolism: 1, 1
- Channel-type facilitator: 1, 6
- Anaplerotic Pathway: 1, 0
- Inositol Metabolism: 1, 1
- Nicotinate and nicotinamide metabolism: 1, 1
- Nitrite metabolism: 1, 1
- Glycogen and sucrose metabolism: 1, 0
- Alanine, aspartate and glutamate metabolism: 1, 1
- Oxidoreduction of electron transfer metabolites: 1, 1
- SUCC transport: 1, 1
- Cofactor and Prosthetic Group Metabolism: 1, 4
- Tryptophan metabolism: 1, 1
- Aminosugar metabolism: 1, 3

Biomass reaction Biomass reaction: 0.000215957 10-Formyltetrahydrofolate + 0.497466 L-Alanine + 0.000215957 S-Adenosyl-L-methionine + 0.286451 L-Arginine + 0.233442 L-Asparagine + 0.233442 L-Aspartate + 52.4155 ATP + 0.00504062 Calcium + 0.00504062 Chloride + 0.000557809 Coenzyme A + 9.68419e-05 Co2+ + 0.129292 CTP + 0.000686609 Cu2+ + 0.0886878 L-Cysteine + 0.0253397 DATP + 0.0261638 DCTP + 0.0261638 DGTP + 0.0253397 DTTP + 0.000215957 Flavin adenine dinucleotide oxidized + 0.00650293 Fe2+ + 0.00756142 Fe3+ + 0.254849 L-Glutamine + 0.254849 L-Glutamate + 0.59329 Glycine + 0.208303 GTP + 47.0666 H2O + 0.0917461 L-Histidine + 0.281354 L-Isoleucine + 0.189029 Potassium + 0.436303 L-Leucine + 0.332324 L-Lysine + 0.148832 L-Methionine + 0.00840103 Magnesium + 0.000215957 5,10-Methylenetetrahydrofolate + 0.000669178 Mn2+ + 9.68419e-05 Menaquinol 8 + 0.00177318 Nicotinamide adenine dinucleotide + 0.000432883 Nicotinamide adenine dinucleotide phosphate + 0.179414 L-Phenylalanine + 0.214074 L-Proline + 0.000215957 Pyridoxal 5'-phosphate + 0.000215957 Riboflavin + 0.208977 L-Serine + 0.004201 Sulfate + 0.000215957 5,6,7,8-Tetrahydrofolate + 0.000215957 Thiamine diphosphate + 0.245675 L-Threonine + 0.0550478 L-Tryptophan + 0.133541 L-Tyrosine + 0.0968419 Undecaprenyl-diphospho-N-acetylmuramoyl-(N-acetylglucosamine)-L-ala-D-glu-meso-2,6-diaminopimeloyl-D-ala-D-ala + 0.139553 UTP + 0.409798 L-Valine + 0.000330231 Zinc => 52.2462 ADP + 52.2462 H+ + 52.242 Phosphate + 0.749462 Diphosphate